Gut microbiome atlas model msp_0529: Arginine and proline metabolism
Organism: [Eubacterium] sp. CAG:581 (metagenomic species pangenome msp_0529)
23 reactions.
The model file names no subsystems; reactions are grouped by the subsystem or pathway that their identifiers have in BiGG, VMH, KEGG or MetaCyc, so a group may be only a fragment of its pathway.

1. L-Arginine carboxy-lyase (rxn00405), EC 4.1.1.19
   L-Arginine + H+ → CO2 + Agmatine  (cytosol)

2. Agmatine amidinohydrolase (rxn00858), EC 3.5.3.11
   H2O + Agmatine → Urea + Putrescine  (cytosol)

3. Acetyl-CoA:alkane-alpha,omega-diamine N-acetyltransferase (rxn00855), EC 2.3.1.57
   Acetyl-CoA + Putrescine → CoA + H+ + N-Acetylputrescine  (cytosol)

4. putrescine:2-oxoglutarate aminotransferase (rxn00856), EC 2.6.1.29, 2.6.1.82
   2-Oxoglutarate + Putrescine ⇌ L-Glutamate + 4-Aminobutanal  (cytosol)

5. ATP:L-glutamate 5-phosphotransferase (rxn00179), EC 2.7.2.11
   ATP + L-Glutamate + H+ ⇌ ADP + L-Glutamyl 5-phosphate  (cytosol)

6. L-Glutamate-5-semialdehyde:NADP+ 5-oxidoreductase (phosphorylationg) (rxn02373), EC 1.2.1.41
   NADP + Phosphate + L-Glutamate5-semialdehyde ⇌ NADPH + L-Glutamyl 5-phosphate  (cytosol)

7. Acetyl-CoA:L-glutamate N-acetyltransferase (rxn00192), EC 2.3.1.1
   Acetyl-CoA + L-Glutamate → CoA + H+ + N-Acetyl-L-glutamate  (cytosol)

8. N2-Acetyl-L-ornithine:L-glutamate N-acetyltransferase (rxn01636), EC 2.3.1.35
   L-Glutamate + N-Acetylornithine ⇌ Ornithine + N-Acetyl-L-glutamate  (cytosol)

9. L-Ornithine carboxy-lyase (rxn00470), EC 4.1.1.17
   Ornithine + H+ → CO2 + Putrescine  (cytosol)

10. L-Ornithine ammonia-lyase(cyclizing) (rxn00471), EC 4.3.1.12
   Ornithine → NH3 + H+ + L-Proline  (cytosol)

11. L-Proline:NAD+ 5-oxidoreductase (rxn00929), EC 1.5.1.2
   NAD + L-Proline ⇌ NADH + H+ + 1-Pyrroline-5-carboxylate  (cytosol)

12. L-Proline:NADP+ 5-oxidoreductase (rxn00931), EC 1.5.1.2
   NADP + L-Proline ⇌ NADPH + H+ + 1-Pyrroline-5-carboxylate  (cytosol)

13. Carbamoyl-phosphate:L-ornithine carbamoyltransferase (rxn01019), EC 2.1.3.3
   Ornithine + Carbamoylphosphate → Phosphate + 2 H+ + Citrulline  (cytosol)

14. ATP:N-acetyl-L-glutamate 5-phosphotransferase (rxn01917), EC 2.7.2.8
   ATP + H+ + N-Acetyl-L-glutamate ⇌ ADP + n-acetylglutamyl-phosphate  (cytosol)

15. N-Acetyl-L-glutamate-5-semialdehyde:NADP+ 5-oxidoreductase (rxn02465), EC 1.2.1.38
   NADP + Phosphate + 2-Acetamido-5-oxopentanoate ⇌ NADPH + n-acetylglutamyl-phosphate  (cytosol)

16. N2-Acetyl-L-ornithine:2-oxoglutarate aminotransferase (rxn01637), EC 2.6.1.11
   2-Oxoglutarate + N-Acetylornithine ⇌ L-Glutamate + 2-Acetamido-5-oxopentanoate  (cytosol)

17. 4-aminobutanal:NAD+ 1-oxidoreductase (rxn01851), EC 1.2.1.19, 1.2.1.3
   H2O + NAD + 4-Aminobutanal → NADH + 2 H+ + GABA  (cytosol)

18. L-Histidine:4-aminobutanoate ligase (AMP-forming) (rxn01463), EC 6.3.2.11
   ATP + L-Histidine + GABA → PPi + AMP + Homocarnosine  (cytosol)

19. N2-Acetyl-L-ornithine amidohydrolase (rxn00469), EC 3.5.1.14, 3.5.1.16
   H2O + N-Acetylornithine → Acetate + Ornithine  (cytosol)

20. N-Carbamoylsarcosine amidohydrolase (rxn01140), EC 3.5.1.59
   H2O + 2 H+ + N-Carbamoylsarcosine ⇌ CO2 + NH3 + Sarcosine  (cytosol)

21. 4-Guanidinobutanamide amidohydrolase (rxn02275), EC 3.5.1.4
   H2O + 4-Guanidinobutanamide → NH3 + 4-Guanidinobutanoate  (cytosol)

22. trans-4-Hydroxy-L-proline:NAD+ 5-oxidoreductase (rxn02356), EC 1.5.1.2, 1.5.1.12
   NAD + trans-4-Hydroxy-L-proline ⇌ NADH + H+ + 3-Hydroxy-L-1-pyrroline-5-carboxylate  (cytosol)

23. trans-4-Hydroxy-L-proline:NADP+ 5-oxidoreductase (rxn02358), EC 1.5.1.2, 1.5.1.12
   NADP + trans-4-Hydroxy-L-proline ⇌ NADPH + H+ + 3-Hydroxy-L-1-pyrroline-5-carboxylate  (cytosol)